Propanoate metabolism - Pseudomonas sp. RU47
KEGG pathway psru00640
Organism: Pseudomonas sp. RU47 (Prokaryotes > Bacteria > other Gammaproteobacteria > Pseudomonas)
Derived from the reference map by orthology, which does not show that the pathway is active here.
Only part of this genome's gene assignments is listed here.
Class: Metabolism > Carbohydrate metabolism

[Methylcitrate cycle (module M00982, complete in this genome)]
(1) Oxaloacetate + Propanoyl-CoA <=> 2-Methylcitrate. 2-Methylcitrate + CoA <=> Propanoyl-CoA + Oxaloacetate + H2O (R00931, EC 2.3.3.5). Catalysed by 2-methylcitrate synthase: CCX46_09340.
(2) 2-Methylcitrate => 2-Methyl-trans-aconitate. 2-Methylcitrate <=> 2-Methyl-trans-aconitate + H2O (R11263, EC 4.2.1.117). Catalysed by 2-methylcitrate dehydratase (2-methyl-trans-aconitate forming): acnD (CCX46_09345).
(3) 2-Methyl-trans-aconitate <=> (Z)-But-2-ene-1,2,3-tricarboxylate (R11264, EC 5.3.3.-). Catalysed by 2-methylaconitate isomerase: prpF (CCX46_09350).
* Alternative to steps 2-3: 2-Methylcitrate => (Z)-But-2-ene-1,2,3-tricarboxylate. 2-Methylcitrate <=> (Z)-But-2-ene-1,2,3-tricarboxylate + H2O (R04424, EC 4.2.1.79). Catalysed by 2-methylcitrate dehydratase: prpD (CCX46_09355).
(4) (Z)-But-2-ene-1,2,3-tricarboxylate <=> (2S,3R)-3-Hydroxybutane-1,2,3-tricarboxylate. (2S,3R)-3-Hydroxybutane-1,2,3-tricarboxylate <=> (Z)-But-2-ene-1,2,3-tricarboxylate + H2O (R04425, EC 4.2.1.99). Catalysed by aconitate hydratase 2 / 2-methylisocitrate dehydratase: acnB (CCX46_11390); aconitate hydratase A / 2-methylisocitrate dehydratase: acnA (CCX46_20360).
(5) (2S,3R)-3-Hydroxybutane-1,2,3-tricarboxylate <=> Succinate. Reaction R00409.
(6) Succinate => Fumarate. Quinone + Succinate <=> Hydroquinone + Fumarate (R02164, EC 1.3.5.1). Catalysed by succinate dehydrogenase iron-sulfur subunit: sdhB (CCX46_08270); succinate dehydrogenase cytochrome b subunit: sdhC (CCX46_08255); succinate dehydrogenase membrane anchor subunit: sdhD (CCX46_08260).
(7) Fumarate => (S)-Malate. Reaction R01082.
(8) (S)-Malate => Oxaloacetate. Reaction R00342 or R00361.

[Further reactions]
* Propenoyl-CoA <=> 3-Hydroxypropionyl-CoA. 3-Hydroxypropionyl-CoA <=> Propenoyl-CoA + H2O (R03045, EC 4.2.1.17). Catalysed by 3-hydroxyacyl-CoA dehydrogenase / enoyl-CoA hydratase / 3-hydroxybutyryl-CoA epimerase / enoyl-CoA isomerase: fadB (CCX46_20295).
* 3-Oxopropanoate => Acetyl-CoA. 3-Oxopropanoate + CoA + NAD+ <=> Acetyl-CoA + CO2 + NADH + H+ (R00705, EC 1.2.1.18, 1.2.1.27). Catalysed by malonate-semialdehyde dehydrogenase (acetylating) / methylmalonate-semialdehyde dehydrogenase: mmsA (CCX46_03495), mmsA (CCX46_03565).
* 3-Oxopropanoate => Acetyl-CoA. 3-Oxopropanoate + CoA + NADP+ <=> Acetyl-CoA + CO2 + NADPH + H+ (R00706, EC 1.2.1.18). Catalysed by malonate-semialdehyde dehydrogenase (acetylating) / methylmalonate-semialdehyde dehydrogenase: mmsA.
* Propanoyl phosphate <=> Propanoyl-CoA. Propanoyl-CoA + Orthophosphate <=> Propanoyl phosphate + CoA (R00921, EC 2.3.1.8). Catalysed by phosphate acetyltransferase: CCX46_04460.
* Enzyme N6-(dihydrolipoyl)lysine => Enzyme N6-(lipoyl)lysine. Enzyme N6-(dihydrolipoyl)lysine + NAD+ <=> Enzyme N6-(lipoyl)lysine + NADH + H+ (R07618, EC 1.8.1.4). Catalysed by dihydrolipoyl dehydrogenase: lpdA (CCX46_08285), lpdA (CCX46_18225), lpdA (CCX46_29870).
* 3-Oxopropanoate <=> beta-Alanine. L-Alanine + 3-Oxopropanoate <=> Pyruvate + beta-Alanine (R00907, EC 2.6.1.18). Catalysed by beta-alanine--pyruvate transaminase: CCX46_03490.
* Acetyl-CoA => Malonyl-CoA. ATP + Acetyl-CoA + HCO3- <=> ADP + Orthophosphate + Malonyl-CoA (R00742, EC 6.4.1.2). Catalysed by acetyl-CoA carboxylase, biotin carboxylase subunit: accC (CCX46_03150); acetyl-CoA carboxylase biotin carboxyl carrier protein: accB (CCX46_03155).
* (S)-Methylmalonate semialdehyde => Propanoyl-CoA. (S)-Methylmalonate semialdehyde + CoA + NAD+ <=> Propanoyl-CoA + CO2 + NADH + H+ (R00935, EC 1.2.1.27). Catalysed by malonate-semialdehyde dehydrogenase (acetylating) / methylmalonate-semialdehyde dehydrogenase: mmsA.

[Modules complete in this genome]
* Methylcitrate cycle (M00982)
